A KEGG organism pathway
Organism: Aliivibrio fischeri ES114 (Prokaryotes > Bacteria > other Gammaproteobacteria > Aliivibrio)
Genes are placed on KEGG's reference pathway by orthology. The organism may not use every step.

[Reactions]
  Acetaldehyde => Acetyl-CoA. Acetaldehyde + CoA + NAD+ <=> Acetyl-CoA + NADH + H+ (R00228, EC 1.2.1.10). Catalysed by acetaldehyde dehydrogenase / alcohol dehydrogenase: adhE (VF_0918).
  5-Carboxymethyl-2-hydroxymuconate <=> 5-Carboxy-2-oxohept-3-enedioate (R04379, EC 5.3.3.10). Catalysed by 5-carboxymethyl-2-hydroxymuconate isomerase: hpcD (VF_0207).
  Phenol => 4-Hydroxybenzoate. 4-Hydroxybenzoate <=> Phenol + CO2 (R01238, EC 4.1.1.61). Catalysed by flavin prenyltransferase: ubiX (VF_0266).
  1-Hydroxymethylnaphthalene => 1-Naphthaldehyde. 1-Hydroxymethylnaphthalene + NAD+ <=> 1-Naphthaldehyde + NADH + H+ (R06917, EC 1.1.1.1). Catalysed by S-(hydroxymethyl)glutathione dehydrogenase / alcohol dehydrogenase: frmA (VF_0645), VF_0648; acetaldehyde dehydrogenase / alcohol dehydrogenase: adhE; alcohol dehydrogenase: yiaY (VF_1188).
  (2-Naphthyl)methanol => 2-Naphthaldehyde. (2-Naphthyl)methanol + NAD+ <=> 2-Naphthaldehyde + NADH + H+ (R06927, EC 1.1.1.1). Catalysed by S-(hydroxymethyl)glutathione dehydrogenase / alcohol dehydrogenase: frmA, VF_0648; acetaldehyde dehydrogenase / alcohol dehydrogenase: adhE; alcohol dehydrogenase: yiaY.

The pathway described above: Degradation of aromatic compounds - Aliivibrio fischeri ES114
KEGG pathway vfi01220
Class: Pathway map
